One subsystem of Results_151006_Aerobic_0.25_iMM904_NADcorrected_1127_FTHFLm_g_m_n_c (tlawrence3/Tasmanian-Devil), a genome-scale metabolic model of Saccharomyces cerevisiae S288C: 5 reactions.
The model file names no subsystems; reactions are grouped by the subsystem or pathway that their identifiers have in BiGG, VMH, KEGG or MetaCyc, so a group may be only a fragment of its pathway.

1. Cystathione peroxisomal transport
   L_Cystathionine [cytosol] <=> L_Cystathionine [peroxisome]

2. Homocysteine peroxisomal transport via proton symport
   L_Homocysteine [cytosol] <=> L_Homocysteine [peroxisome]

3. Malateoxaloacetate shuttle
   L_Malate [peroxisome] + Oxaloacetate [cytosol] <=> L_Malate [cytosol] + Oxaloacetate [peroxisome]

4. Oxidized thioredoxin peroxisomal transport via diffusion
   Oxidized_thioredoxin [cytosol] <=> Oxidized_thioredoxin [peroxisome]

5. Reduced thioredoxin peroxisomal transport via diffusion
   Reduced_thioredoxin [cytosol] <=> Reduced_thioredoxin [peroxisome]

Subsystem: Transport, Peroxisomal